A KEGG organism pathway
Organism: Pantoea sp. SO10 (Prokaryotes > Bacteria > Enterobacteria > Pantoea)
Genes are placed on KEGG's reference pathway by orthology. The organism may not use every step.

Reaction sequence 1
Step 1: ADP => dADP. dADP + Thioredoxin disulfide + H2O <=> Thioredoxin + ADP (R02017, EC 1.17.4.1). Catalysed by ribonucleoside-diphosphate reductase alpha chain: nrdA (FCN45_13140), nrdE (FCN45_14600); ribonucleoside-diphosphate reductase beta chain: nrdB (FCN45_13145), nrdF (FCN45_14605).
Step 2: dADP <=> dATP. ATP + dADP <=> ADP + dATP (R01137, EC 2.7.4.6). Catalysed by nucleoside-diphosphate kinase: FCN45_14250.
Step 3: New starting compound: GDP => dGDP. dGDP + Thioredoxin disulfide + H2O <=> GDP + Thioredoxin (R02019, EC 1.17.4.1). Catalysed by ribonucleoside-diphosphate reductase alpha chain: nrdA, nrdE; ribonucleoside-diphosphate reductase beta chain: nrdB, nrdF.
Step 4: dGDP <=> dGTP. ATP + dGDP <=> ADP + dGTP (R01857, EC 2.7.4.6). Catalysed by nucleoside-diphosphate kinase: FCN45_14250.
Step 5: New starting compound: CDP => dCDP. dCDP + Thioredoxin disulfide + H2O <=> Thioredoxin + CDP (R02024, EC 1.17.4.1). Catalysed by ribonucleoside-diphosphate reductase alpha chain: nrdA, nrdE; ribonucleoside-diphosphate reductase beta chain: nrdB, nrdF.
Step 6: dCDP <=> dCTP. ATP + dCDP <=> ADP + dCTP (R02326, EC 2.7.4.6). Catalysed by nucleoside-diphosphate kinase: FCN45_14250.
Step 7: New starting compound: UDP <=> dUDP. dUDP + Thioredoxin disulfide + H2O <=> Thioredoxin + UDP (R02018, EC 1.17.4.1). Catalysed by ribonucleoside-diphosphate reductase alpha chain: nrdA, nrdE; ribonucleoside-diphosphate reductase beta chain: nrdB, nrdF.
Step 8: dUDP <=> dUTP. ATP + dUDP <=> ADP + dUTP (R02331, EC 2.7.4.6). Catalysed by nucleoside-diphosphate kinase: FCN45_14250.

Reaction sequence 2
Step 1: UDP <=> dUDP. Reaction R02018 (nrdA, nrdE, nrdB, nrdF), as in step 7 of reaction sequence 1.
Step 2: dUDP <=> dUTP. Reaction R02331 (FCN45_14250), as in step 8 of reaction sequence 1.
Step 3: dUTP => dUMP. dUTP + H2O <=> dUMP + Diphosphate (R02100, EC 3.6.1.23). Catalysed by dUTP diphosphatase: FCN45_19110.
Step 4: dUMP => dTMP. dUMP + 5,10-Methylenetetrahydrofolate <=> Dihydrofolate + dTMP (R02101, EC 2.1.1.45). Catalysed by thymidylate synthase: thyA (FCN45_15195).
Step 5: dTMP => dTDP. ATP + dTMP <=> ADP + dTDP (R02094, EC 2.7.4.9). Catalysed by dTMP kinase: FCN45_07655.
Step 6: dTDP <=> dTTP. ATP + dTDP <=> ADP + dTTP (R02093, EC 2.7.4.6). Catalysed by nucleoside-diphosphate kinase: FCN45_14250.

Reaction sequence 3
Step 1: IMP => Xanthosine 5'-phosphate. IMP + NAD+ + H2O <=> Xanthosine 5'-phosphate + NADH + H+ (R01130, EC 1.1.1.205). Catalysed by IMP dehydrogenase: guaB (FCN45_14175).
Step 2: Xanthosine 5'-phosphate => GMP. ATP + Xanthosine 5'-phosphate + Ammonia <=> AMP + Diphosphate + GMP (R01230, EC 6.3.5.2). Catalysed by GMP synthase (glutamine-hydrolysing): FCN45_07980, guaA (FCN45_14170). Alternatively: ATP + Xanthosine 5'-phosphate + L-Glutamine + H2O <=> AMP + Diphosphate + GMP + L-Glutamate (R01231, EC 6.3.5.2). Catalysed by GMP synthase (glutamine-hydrolysing): FCN45_07980, guaA.
Step 3: GMP <=> GDP. ATP + GMP <=> ADP + GDP (R00332, EC 2.7.4.8). Catalysed by guanylate kinase: FCN45_19225.
Step 4: GDP <=> GTP. ATP + GDP <=> ADP + GTP (R00330, EC 2.7.4.6). Catalysed by nucleoside-diphosphate kinase: FCN45_14250.

Reaction sequence 4
Step 1: UMP <=> UDP. ATP + UMP <=> ADP + UDP (R00158, EC 2.7.4.22). Catalysed by uridylate kinase: pyrH (FCN45_03815).
Step 2: UDP <=> UTP. ATP + UDP <=> ADP + UTP (R00156, EC 2.7.4.6). Catalysed by nucleoside-diphosphate kinase: FCN45_14250.
Step 3: UTP => CTP. ATP + UTP + Ammonia <=> ADP + Orthophosphate + CTP (R00571, EC 6.3.4.2). Catalysed by CTP synthase: pyrG (FCN45_14995). Alternatively: ATP + UTP + L-Glutamine + H2O <=> ADP + Orthophosphate + CTP + L-Glutamate (R00573, EC 6.3.4.2). Catalysed by CTP synthase: pyrG.
Step 4: CTP <=> CDP. ATP + CDP <=> ADP + CTP (R00570, EC 2.7.4.6). Catalysed by nucleoside-diphosphate kinase: FCN45_14250.

Reaction sequence 5 (genes listed for only part of it)
Step 1: AMP => IMP. Reaction R00181. No gene is listed for this step.
Step 2: IMP => Inosine. IMP + H2O <=> Inosine + Orthophosphate (R01126, EC 3.1.3.5, 3.1.3.-). Catalysed by 5'-nucleotidase: FCN45_05705; 5'/3'-nucleotidase: surE (FCN45_14900); 5'-nucleotidase / UDP-sugar diphosphatase: FCN45_05040; GMP/IMP 5'-nucleotidase: FCN45_17980.
Step 3: From the substrate of step 1: AMP => Adenosine. AMP + H2O <=> Adenosine + Orthophosphate (R00183, EC 3.1.3.5). Catalysed by 5'-nucleotidase: FCN45_05705; 5'/3'-nucleotidase: surE; 5'-nucleotidase / UDP-sugar diphosphatase: FCN45_05040.
Step 4: Adenosine => Inosine. Adenosine + H2O <=> Inosine + Ammonia (R01560, EC 3.5.4.4). Catalysed by adenosine deaminase: FCN45_08990; purine-nucleoside/S-methyl-5'-thioadenosine phosphorylase / adenosine deaminase: pgeF (FCN45_14705), FCN45_16780.
Step 5: Inosine <=> Hypoxanthine. Inosine + Orthophosphate <=> Hypoxanthine + alpha-D-Ribose 1-phosphate (R01863, EC 2.4.2.1). Catalysed by purine-nucleoside phosphorylase: deoD (FCN45_16095); purine-nucleoside/S-methyl-5'-thioadenosine phosphorylase / adenosine deaminase: pgeF, FCN45_16780; purine/pyrimidine-nucleoside phosphorylase: ppnP (FCN45_04530).
Step 6: Hypoxanthine => Xanthine. Hypoxanthine + NAD+ + H2O <=> Xanthine + NADH + H+ (R01768, EC 1.17.1.4). Catalysed by xanthine dehydrogenase YagR molybdenum-binding subunit: FCN45_22760; xanthine dehydrogenase YagS FAD-binding subunit: FCN45_22765; xanthine dehydrogenase small subunit: xdhA (FCN45_09810); xanthine dehydrogenase large subunit: xdhB (FCN45_09805); xanthine dehydrogenase YagT iron-sulfur-binding subunit: paoA (FCN45_22770).
Step 7: Xanthine => Urate. Xanthine + NAD+ + H2O <=> Urate + NADH + H+ (R02103, EC 1.17.1.4). Catalysed by xanthine dehydrogenase YagR molybdenum-binding subunit: FCN45_22760; xanthine dehydrogenase YagS FAD-binding subunit: FCN45_22765; xanthine dehydrogenase small subunit: xdhA; xanthine dehydrogenase large subunit: xdhB; xanthine dehydrogenase YagT iron-sulfur-binding subunit: paoA.

Reaction sequence 6
Step 1: IMP => N6-(1,2-Dicarboxyethyl)-AMP. GTP + IMP + L-Aspartate <=> GDP + Orthophosphate + N6-(1,2-Dicarboxyethyl)-AMP (R01135, EC 6.3.4.4). Catalysed by adenylosuccinate synthase: FCN45_17190.
Step 2: N6-(1,2-Dicarboxyethyl)-AMP => AMP. N6-(1,2-Dicarboxyethyl)-AMP <=> Fumarate + AMP (R01083, EC 4.3.2.2). Catalysed by adenylosuccinate lyase: purB (FCN45_07795).
Step 3: AMP <=> ADP. ATP + AMP <=> 2 ADP (R00127, EC 2.7.4.3). Catalysed by adenylate kinase: FCN45_05015.
Step 4: ADP <=> ATP. ATP + NDP <=> ADP + Nucleoside triphosphate (R00331, EC 2.7.4.6). Catalysed by nucleoside-diphosphate kinase: FCN45_14250.

Reaction sequence 7
Step 1: GMP => Guanosine. GMP + H2O <=> Guanosine + Orthophosphate (R01227, EC 3.1.3.5, 3.1.3.-). Catalysed by 5'-nucleotidase: FCN45_05705; 5'/3'-nucleotidase: surE; 5'-nucleotidase / UDP-sugar diphosphatase: FCN45_05040; GMP/IMP 5'-nucleotidase: FCN45_17980.
Step 2: Guanosine <=> Guanine. Guanosine + Orthophosphate <=> Guanine + alpha-D-Ribose 1-phosphate (R02147, EC 2.4.2.1). Catalysed by purine-nucleoside phosphorylase: deoD; purine-nucleoside/S-methyl-5'-thioadenosine phosphorylase / adenosine deaminase: pgeF, FCN45_16780; purine/pyrimidine-nucleoside phosphorylase: ppnP.
Step 3: Guanine => Xanthine. Guanine + H2O <=> Xanthine + Ammonia (R01676, EC 3.5.4.3). Catalysed by guanine deaminase: guaD (FCN45_09815).
Step 4: Xanthine => Urate. Reaction R02103 (FCN45_22760, FCN45_22765, xdhA, xdhB, paoA), as in step 7 of reaction sequence 5.

Further reactions
  AMP => Adenine. AMP + H2O <=> Adenine + D-Ribose 5-phosphate (R00182, EC 3.2.2.4). Catalysed by AMP nucleosidase: FCN45_12000; pyrimidine/purine-5'-nucleotide nucleosidase: FCN45_15080.
  Adenine <=> AMP. AMP + Diphosphate <=> Adenine + 5-Phospho-alpha-D-ribose 1-diphosphate (R00190, EC 2.4.2.7). Catalysed by adenine phosphoribosyltransferase: FCN45_04980.
  Hypoxanthine => IMP. IMP + Diphosphate <=> Hypoxanthine + 5-Phospho-alpha-D-ribose 1-diphosphate (R01132, EC 2.4.2.8). Catalysed by hypoxanthine phosphoribosyltransferase: FCN45_03620.
  GMP => IMP. IMP + Ammonia + NADP+ <=> GMP + NADPH + H+ (R01134, EC 1.7.1.7). Catalysed by GMP reductase: FCN45_03475.
  dGTP => Deoxyguanosine. dGTP + H2O <=> Deoxyguanosine + Triphosphate (R01856, EC 3.1.5.1). Catalysed by dGTPase: FCN45_03765.
  dGMP => Deoxyguanosine. dGMP + H2O <=> Deoxyguanosine + Orthophosphate (R01968, EC 3.1.3.5, 3.1.3.89). Catalysed by 5'-nucleotidase: FCN45_05705; 5'/3'-nucleotidase: surE; 5'-deoxynucleotidase: FCN45_13250; 5'-nucleotidase / UDP-sugar diphosphatase: FCN45_05040.
  Deoxyguanosine <=> Guanine. Deoxyguanosine + Orthophosphate <=> Guanine + 2-Deoxy-D-ribose 1-phosphate (R01969, EC 2.4.2.1). Catalysed by purine-nucleoside phosphorylase: deoD.
  Guanine => GMP. GMP + Diphosphate <=> Guanine + 5-Phospho-alpha-D-ribose 1-diphosphate (R01229, EC 2.4.2.22, 2.4.2.8). Catalysed by hypoxanthine phosphoribosyltransferase: FCN45_03620; xanthine phosphoribosyltransferase: FCN45_04235.
  dGMP <=> dGDP. ATP + dGMP <=> ADP + dGDP (R02090, EC 2.7.4.8). Catalysed by guanylate kinase: FCN45_19225.
  CMP => Cytosine. CMP + H2O <=> Cytosine + D-Ribose 5-phosphate (R00510, EC 3.2.2.10). Catalysed by pyrimidine/purine-5'-nucleotide nucleosidase: FCN45_15080.
  Cytosine => Uracil. Cytosine + H2O <=> Uracil + Ammonia (R00974, EC 3.5.4.1). Catalysed by cytosine/creatinine deaminase: codA (FCN45_17875), FCN45_19665.
  Uracil => UMP. UMP + Diphosphate <=> Uracil + 5-Phospho-alpha-D-ribose 1-diphosphate (R00966, EC 2.4.2.9). Catalysed by uracil phosphoribosyltransferase: FCN45_14095.
  UMP => Uridine. UMP + H2O <=> Uridine + Orthophosphate (R00963, EC 3.1.3.5, 3.1.3.-). Catalysed by 5'-nucleotidase: FCN45_05705; 5'/3'-nucleotidase: surE; pyrimidine 5'-nucleotidase: FCN45_02970; 5'-nucleotidase / UDP-sugar diphosphatase: FCN45_05040.
  Uridine => UMP. ATP + Uridine <=> ADP + UMP (R00964, EC 2.7.1.48). Catalysed by uridine kinase: FCN45_12560.
  UMP => Uracil. UMP + H2O <=> Uracil + D-Ribose 5-phosphate (R12955, EC 3.2.2.10). Catalysed by pyrimidine/purine-5'-nucleotide nucleosidase: FCN45_15080.
  Uridine => UMP. GTP + Uridine <=> GDP + UMP (R00968, EC 2.7.1.48). Catalysed by uridine kinase: FCN45_12560.
  Uridine <=> Uracil. Uridine + Orthophosphate <=> Uracil + alpha-D-Ribose 1-phosphate (R01876, EC 2.4.2.2, 2.4.2.3). Catalysed by uridine phosphorylase: FCN45_00940; purine/pyrimidine-nucleoside phosphorylase: ppnP.
  CMP => Cytidine. CMP + H2O <=> Cytidine + Orthophosphate (R00511, EC 3.1.3.5, 3.1.3.-). Catalysed by 5'-nucleotidase: FCN45_05705; 5'/3'-nucleotidase: surE; pyrimidine 5'-nucleotidase: FCN45_02970; 5'-nucleotidase / UDP-sugar diphosphatase: FCN45_05040.
  Cytidine => CMP. ATP + Cytidine <=> ADP + CMP (R00513, EC 2.7.1.48). Catalysed by uridine kinase: FCN45_12560.
  CMP <=> CDP. ATP + CMP <=> ADP + CDP (R00512, EC 2.7.4.25). Catalysed by CMP/dCMP kinase: FCN45_06840.
  Cytidine => CMP. GTP + Cytidine <=> GDP + CMP (R00517, EC 2.7.1.48). Catalysed by uridine kinase: FCN45_12560.
  Cytidine => Uridine. Cytidine + H2O <=> Uridine + Ammonia (R01878, EC 3.5.4.5). Catalysed by cytidine deaminase: cdd (FCN45_12825).
  Cytidine <=> Cytosine. Cytidine + Orthophosphate <=> Cytosine + alpha-D-Ribose 1-phosphate (R02296, EC 2.4.2.2). Catalysed by purine/pyrimidine-nucleoside phosphorylase: ppnP.
  dUMP => dUDP. ATP + dUMP <=> ADP + dUDP (R02098, EC 2.7.4.9). Catalysed by dTMP kinase: FCN45_07655.
  dUMP => Deoxyuridine. dUMP + H2O <=> Deoxyuridine + Orthophosphate (R02102, EC 3.1.3.5, 3.1.3.89, 3.1.3.-). Catalysed by 5'-nucleotidase: FCN45_05705; 5'/3'-nucleotidase: surE; 5'-deoxynucleotidase: FCN45_13250; pyrimidine 5'-nucleotidase: FCN45_02970; 5'-nucleotidase / UDP-sugar diphosphatase: FCN45_05040.
  Deoxyuridine => dUMP. ATP + Deoxyuridine <=> ADP + dUMP (R02099, EC 2.7.1.21). Catalysed by thymidine kinase: FCN45_10560.
  dCMP => Deoxycytidine. dCMP + H2O <=> Deoxycytidine + Orthophosphate (R01664, EC 3.1.3.5, 3.1.3.89, 3.1.3.-). Catalysed by 5'-nucleotidase: FCN45_05705; 5'/3'-nucleotidase: surE; 5'-deoxynucleotidase: FCN45_13250; pyrimidine 5'-nucleotidase: FCN45_02970; 5'-nucleotidase / UDP-sugar diphosphatase: FCN45_05040.
  dCMP <=> dCDP. ATP + dCMP <=> ADP + dCDP (R01665, EC 2.7.4.25). Catalysed by CMP/dCMP kinase: FCN45_06840.
  Deoxycytidine => Deoxyuridine. Deoxycytidine + H2O <=> Deoxyuridine + Ammonia (R02485, EC 3.5.4.5). Catalysed by cytidine deaminase: cdd.
  dCTP => dUTP. dCTP + H2O <=> dUTP + Ammonia (R02325, EC 3.5.4.13). Catalysed by dCTP deaminase: FCN45_12555.
  dTMP => Thymidine. dTMP + H2O <=> Thymidine + Orthophosphate (R01569, EC 3.1.3.5, 3.1.3.89, 3.1.3.-). Catalysed by 5'-nucleotidase: FCN45_05705; 5'/3'-nucleotidase: surE; 5'-deoxynucleotidase: FCN45_13250; pyrimidine 5'-nucleotidase: FCN45_02970; 5'-nucleotidase / UDP-sugar diphosphatase: FCN45_05040.
  Thymidine => dTMP. ATP + Thymidine <=> ADP + dTMP (R01567, EC 2.7.1.21). Catalysed by thymidine kinase: FCN45_10560.
  dTMP => Thymine. dTMP + H2O <=> Thymine + 2-Deoxy-D-ribose 1-phosphate (R12956, EC 3.2.2.10). Catalysed by pyrimidine/purine-5'-nucleotide nucleosidase: FCN45_15080.
  Thymidine <=> Thymine. Thymidine + Orthophosphate <=> Thymine + 2-Deoxy-D-ribose 1-phosphate (R01570, EC 2.4.2.2, 2.4.2.4). Catalysed by thymidine phosphorylase: deoA (FCN45_16105); purine/pyrimidine-nucleoside phosphorylase: ppnP.
  dTTP => dTMP. dTTP + H2O <=> dTMP + Diphosphate (R11323, EC 3.6.1.9, 3.6.1.-). Catalysed by nucleoside triphosphate diphosphatase: mazG (FCN45_15000); nucleoside triphosphate pyrophosphatase: FCN45_17355.
  Inosine <=> IMP. ATP + Inosine <=> ADP + IMP (R01131, EC 2.7.1.73). Catalysed by inosine kinase: FCN45_05025.
  Adenosine <=> Adenine. Adenosine + Orthophosphate <=> Adenine + alpha-D-Ribose 1-phosphate (R01561, EC 2.4.2.1). Catalysed by purine-nucleoside phosphorylase: deoD; purine-nucleoside/S-methyl-5'-thioadenosine phosphorylase / adenosine deaminase: pgeF, FCN45_16780; purine/pyrimidine-nucleoside phosphorylase: ppnP.
  Xanthine => Xanthosine 5'-phosphate. Xanthosine 5'-phosphate + Diphosphate <=> Xanthine + 5-Phospho-alpha-D-ribose 1-diphosphate (R02142, EC 2.4.2.22, 2.4.2.8). Catalysed by hypoxanthine phosphoribosyltransferase: FCN45_03620; xanthine phosphoribosyltransferase: FCN45_04235.
  Xanthosine 5'-phosphate => Xanthosine. Xanthosine 5'-phosphate + H2O <=> Xanthosine + Orthophosphate (R02719, EC 3.1.3.5). Catalysed by 5'-nucleotidase: FCN45_05705; 5'/3'-nucleotidase: surE; 5'-nucleotidase / UDP-sugar diphosphatase: FCN45_05040.
  Xanthosine <=> Xanthine. Xanthosine + Orthophosphate <=> Xanthine + alpha-D-Ribose 1-phosphate (R02297, EC 2.4.2.1). Catalysed by purine-nucleoside phosphorylase: deoD; purine/pyrimidine-nucleoside phosphorylase: ppnP.
  ATP => AMP. ATP + H2O <=> AMP + Diphosphate (R00087, EC 3.6.1.9). Catalysed by nucleoside triphosphate diphosphatase: mazG.
  ATP => dATP. ATP + Formate <=> dATP + CO2 + H2O (R11634, EC 1.1.98.6). Catalysed by ribonucleoside-triphosphate reductase (formate): nrdD (FCN45_02625).
  GTP => GMP. GTP + H2O <=> GMP + Diphosphate (R00426, EC 3.6.1.9). Catalysed by nucleoside triphosphate diphosphatase: mazG.
  GTP => dGTP. GTP + Formate <=> dGTP + CO2 + H2O (R11633, EC 1.1.98.6). Catalysed by ribonucleoside-triphosphate reductase (formate): nrdD.
  UTP => UMP. UTP + H2O <=> UMP + Diphosphate (R00662, EC 3.6.1.9, 3.6.1.-). Catalysed by nucleoside triphosphate diphosphatase: mazG; nucleoside triphosphate pyrophosphatase: FCN45_17355; UTP pyrophosphatase: FCN45_16825.
  UTP => dUTP. UTP + Formate <=> dUTP + CO2 + H2O (R11635, EC 1.1.98.6). Catalysed by ribonucleoside-triphosphate reductase (formate): nrdD.
  CTP => CMP. CTP + H2O <=> CMP + Diphosphate (R00515, EC 3.6.1.9, 3.6.1.-). Catalysed by nucleoside triphosphate diphosphatase: mazG; nucleoside triphosphate pyrophosphatase: FCN45_17355.
  CTP => dCTP. CTP + Formate <=> dCTP + CO2 + H2O (R11636, EC 1.1.98.6). Catalysed by ribonucleoside-triphosphate reductase (formate): nrdD.
  Guanosine <=> GMP. ATP + Guanosine <=> ADP + GMP (R01228, EC 2.7.1.73). Catalysed by inosine kinase: FCN45_05025.
  XTP => Xanthosine 5'-phosphate. XTP + H2O <=> Xanthosine 5'-phosphate + Diphosphate (R02720, EC 3.6.1.66). Catalysed by XTP/dITP diphosphohydrolase: FCN45_15690, FCN45_19875.
  dIDP <=> dITP. ATP + dIDP <=> ADP + dITP (R03530, EC 2.7.4.6). Catalysed by nucleoside-diphosphate kinase: FCN45_14250.
  dITP => 2'-Deoxyinosine 5'-phosphate. dITP + H2O <=> 2'-Deoxyinosine 5'-phosphate + Diphosphate (R03531, EC 3.6.1.66). Catalysed by XTP/dITP diphosphohydrolase: FCN45_15690, FCN45_19875.
  2'-Deoxyinosine 5'-phosphate => Deoxyinosine. 2'-Deoxyinosine 5'-phosphate + H2O <=> Deoxyinosine + Orthophosphate (R12958, EC 3.1.3.5, 3.1.3.89). Catalysed by 5'-nucleotidase: FCN45_05705; 5'/3'-nucleotidase: surE; 5'-deoxynucleotidase: FCN45_13250; 5'-nucleotidase / UDP-sugar diphosphatase: FCN45_05040.
  Deoxyinosine <=> Hypoxanthine. Deoxyinosine + Orthophosphate <=> Hypoxanthine + 2-Deoxy-D-ribose 1-phosphate (R02748, EC 2.4.2.1). Catalysed by purine-nucleoside phosphorylase: deoD.
  XTP => XDP. XTP + H2O <=> XDP + Orthophosphate (R12589, EC 3.6.1.73). Catalysed by inosine/xanthosine triphosphatase: yjjX (FCN45_03085).
  ITP => IDP. ITP + H2O <=> IDP + Orthophosphate (R00719, EC 3.6.1.73). Catalysed by inosine/xanthosine triphosphatase: yjjX.
  IDP <=> ITP. ATP + IDP <=> ADP + ITP (R00722, EC 2.7.4.6). Catalysed by nucleoside-diphosphate kinase: FCN45_14250.
  dAMP <=> dADP. ATP + dAMP <=> ADP + dADP (R01547, EC 2.7.4.3). Catalysed by adenylate kinase: FCN45_05015.
  dAMP => Deoxyadenosine. dAMP + H2O <=> Deoxyadenosine + Orthophosphate (R02088, EC 3.1.3.5, 3.1.3.89). Catalysed by 5'-nucleotidase: FCN45_05705; 5'/3'-nucleotidase: surE; 5'-deoxynucleotidase: FCN45_13250; 5'-nucleotidase / UDP-sugar diphosphatase: FCN45_05040.
  Deoxyadenosine => Deoxyinosine. Deoxyadenosine + H2O <=> Deoxyinosine + Ammonia (R02556, EC 3.5.4.4). Catalysed by adenosine deaminase: FCN45_08990.
  Deoxyadenosine <=> Adenine. Deoxyadenosine + Orthophosphate <=> Adenine + 2-Deoxy-D-ribose 1-phosphate (R02557, EC 2.4.2.1). Catalysed by purine-nucleoside phosphorylase: deoD.

Name of this pathway: Nucleotide metabolism - Pantoea sp. SO10
KEGG pathway pans01232
Class: Pathway map

Modules complete in this genome
  Adenine ribonucleotide biosynthesis, IMP => ADP,ATP (M00049)
  Guanine ribonucleotide biosynthesis, IMP => GDP,GTP (M00050)
  Pyrimidine ribonucleotide biosynthesis, UMP => UDP/UTP,CDP/CTP (M00052)
  Deoxyribonucleotide biosynthesis, ADP/GDP/CDP/UDP => dATP/dGTP/dCTP/dUTP (M00053)
  Pyrimidine deoxyribonucleotide biosynthesis, UDP => dTTP (M00938)
  Guanine ribonucleotide degradation, GMP => Urate (M00959)
  Adenine ribonucleotide degradation, AMP => Urate (M00958)
